# Metabolic pathways - Candidatus Nitrospira allomarina (part 2 of 6)
KEGG pathway nall01100
Organism: Candidatus Nitrospira allomarina (Prokaryotes > Bacteria > Nitrospirota > Nitrospira)
Genes are placed on KEGG's reference pathway by orthology. The organism may not use every step.

Ornithine-ammonia cycle (module M00978, complete in this genome):
1. Ammonia <=> L-Glutamine. ATP + L-Glutamate + Ammonia <=> ADP + Orthophosphate + L-Glutamine (R00253, EC 6.3.1.2). Catalysed by glutamine synthetase: glnA (PP769_15400).
2. L-Glutamine <=> Carbamoyl phosphate. 2 ATP + L-Glutamine + HCO3- + H2O <=> 2 ADP + Orthophosphate + L-Glutamate + Carbamoyl phosphate (R00575, EC 6.3.5.5). Catalysed by carbamoyl-phosphate synthase large subunit: carB (PP769_14625); carbamoyl-phosphate synthase small subunit: carA (PP769_14640).
3. Carbamoyl phosphate <=> L-Citrulline. Carbamoyl phosphate + L-Ornithine <=> Orthophosphate + L-Citrulline (R01398, EC 2.1.3.3). Catalysed by ornithine carbamoyltransferase: argF (PP769_03640).
4. L-Citrulline <=> N-(L-Arginino)succinate. ATP + L-Citrulline + L-Aspartate <=> AMP + Diphosphate + N-(L-Arginino)succinate (R01954, EC 6.3.4.5). Catalysed by argininosuccinate synthase: PP769_04480.
5. N-(L-Arginino)succinate <=> L-Arginine. N-(L-Arginino)succinate <=> Fumarate + L-Arginine (R01086, EC 4.3.2.1). Catalysed by argininosuccinate lyase: argH (PP769_03645).
6. L-Arginine <=> CO2 + Ammonia. L-Arginine + 2 H2O <=> L-Ornithine + CO2 + 2 Ammonia (R13308, EC 3.5.3.27). Catalysed by arginine dihydrolase: PP769_05240.

Ornithine biosynthesis, glutamate => ornithine (module M00028, complete in this genome):
1. L-Glutamate <=> N-Acetyl-L-glutamate. Acetyl-CoA + L-Glutamate <=> CoA + N-Acetyl-L-glutamate (R00259, EC 2.3.1.1). Catalysed by glutamate N-acetyltransferase / amino-acid N-acetyltransferase: argJ (PP769_18335).
2. N-Acetyl-L-glutamate <=> N-Acetyl-L-glutamate 5-phosphate. ATP + N-Acetyl-L-glutamate <=> ADP + N-Acetyl-L-glutamate 5-phosphate (R02649, EC 2.7.2.8). Catalysed by acetylglutamate kinase: argB (PP769_02365).
3. N-Acetyl-L-glutamate 5-phosphate <=> N-Acetyl-L-glutamate 5-semialdehyde. N-Acetyl-L-glutamate 5-semialdehyde + Orthophosphate + NADP+ <=> N-Acetyl-L-glutamate 5-phosphate + NADPH + H+ (R03443, EC 1.2.1.38). Catalysed by N-acetyl-gamma-glutamyl-phosphate reductase: argC (PP769_18330).
4. N-Acetyl-L-glutamate 5-semialdehyde <=> N-Acetylornithine. N-Acetylornithine + 2-Oxoglutarate <=> N-Acetyl-L-glutamate 5-semialdehyde + L-Glutamate (R02283, EC 2.6.1.11). Catalysed by acetylornithine/N-succinyldiaminopimelate aminotransferase: PP769_03635.
5. N-Acetylornithine <=> L-Ornithine. N-Acetylornithine + L-Glutamate <=> L-Ornithine + N-Acetyl-L-glutamate (R02282, EC 2.3.1.35). Catalysed by glutamate N-acetyltransferase / amino-acid N-acetyltransferase: argJ.

Guanine ribonucleotide biosynthesis, IMP => GDP,GTP (module M00050, complete in this genome):
1. IMP <=> Xanthosine 5'-phosphate. IMP + NAD+ + H2O <=> Xanthosine 5'-phosphate + NADH + H+ (R01130, EC 1.1.1.205). Catalysed by IMP dehydrogenase: guaB (PP769_15835).
2. Xanthosine 5'-phosphate <=> GMP. ATP + Xanthosine 5'-phosphate + Ammonia <=> AMP + Diphosphate + GMP (R01230, EC 6.3.5.2). Catalysed by GMP synthase (glutamine-hydrolysing): guaA (PP769_15840). Alternatively: ATP + Xanthosine 5'-phosphate + L-Glutamine + H2O <=> AMP + Diphosphate + GMP + L-Glutamate (R01231, EC 6.3.5.2). Catalysed by GMP synthase (glutamine-hydrolysing): guaA.
3. GMP <=> GDP. ATP + GMP <=> ADP + GDP (R00332, EC 2.7.4.8). Catalysed by guanylate kinase: gmk (PP769_08030).
4. GDP <=> GTP. ATP + GDP <=> ADP + GTP (R00330, EC 2.7.4.6). Catalysed by nucleoside-diphosphate kinase: ndk (PP769_15580).

Pyrimidine ribonucleotide biosynthesis, UMP => UDP/UTP,CDP/CTP (module M00052, complete in this genome):
1. UMP <=> UDP. ATP + UMP <=> ADP + UDP (R00158, EC 2.7.4.22). Catalysed by uridylate kinase: pyrH (PP769_13410).
2. UDP <=> UTP. ATP + UDP <=> ADP + UTP (R00156, EC 2.7.4.6). Catalysed by nucleoside-diphosphate kinase: ndk.
3. UTP <=> CTP. ATP + UTP + Ammonia <=> ADP + Orthophosphate + CTP (R00571, EC 6.3.4.2). Catalysed by CTP synthase: PP769_14585. Alternatively: ATP + UTP + L-Glutamine + H2O <=> ADP + Orthophosphate + CTP + L-Glutamate (R00573, EC 6.3.4.2). Catalysed by CTP synthase: PP769_14585.
4. CTP <=> CDP. ATP + CDP <=> ADP + CTP (R00570, EC 2.7.4.6). Catalysed by nucleoside-diphosphate kinase: ndk.

NAD biosynthesis, aspartate => quinolinate => NAD (module M00115, complete in this genome):
1. L-Aspartate <=> Iminoaspartate. L-Aspartate + Oxygen <=> Iminoaspartate + Hydrogen peroxide (R00481, EC 1.4.3.16). Catalysed by L-aspartate oxidase: nadB (PP769_01765).
2. Iminoaspartate <=> Quinolinate. Quinolinate + 2 H2O + Orthophosphate <=> Iminoaspartate + Glycerone phosphate (R04292, EC 2.5.1.72). Catalysed by quinolinate synthase: nadA (PP769_00395).
3. Quinolinate <=> Nicotinate D-ribonucleotide. Nicotinate D-ribonucleotide + Diphosphate + CO2 <=> Quinolinate + 5-Phospho-alpha-D-ribose 1-diphosphate (R03348, EC 2.4.2.19). Catalysed by nicotinate-nucleotide pyrophosphorylase (carboxylating): nadC (PP769_13540).
4. Nicotinate D-ribonucleotide <=> Deamino-NAD+. ATP + Nicotinate D-ribonucleotide <=> Diphosphate + Deamino-NAD+ (R03005, EC 2.7.7.18). Catalysed by nicotinate-nucleotide adenylyltransferase: nadD (PP769_07705).
5. Deamino-NAD+ <=> NAD+. ATP + Deamino-NAD+ + L-Glutamine + H2O <=> AMP + Diphosphate + NAD+ + L-Glutamate (R00257, EC 6.3.5.1). Catalysed by NAD+ synthase (glutamine-hydrolysing): PP769_07205.

Pantothenate biosynthesis, valine/L-aspartate => pantothenate (module M00119, complete in this genome):
1. L-Valine <=> 3-Methyl-2-oxobutanoic acid. Reaction R01214 (PP769_01770, PP769_07730), as in step 5 of module M00019.
2. 3-Methyl-2-oxobutanoic acid <=> 2-Dehydropantoate. 5,10-Methylenetetrahydrofolate + 3-Methyl-2-oxobutanoic acid + H2O <=> Tetrahydrofolate + 2-Dehydropantoate (R01226, EC 2.1.2.11). Catalysed by 3-methyl-2-oxobutanoate hydroxymethyltransferase: panB (PP769_06810).
3. 2-Dehydropantoate <=> (R)-Pantoate. (R)-Pantoate + NADP+ <=> 2-Dehydropantoate + NADPH + H+ (R02472, EC 1.1.1.169). Catalysed by 2-dehydropantoate 2-reductase: PP769_15590.
4. New starting compound: L-Aspartate <=> beta-Alanine. L-Aspartate <=> beta-Alanine + CO2 (R00489, EC 4.1.1.11). Catalysed by aspartate 1-decarboxylase: PP769_14975.
5. (R)-Pantoate + beta-Alanine <=> Pantothenate. ATP + (R)-Pantoate + beta-Alanine <=> AMP + Diphosphate + Pantothenate (R02473, EC 6.3.2.1). Catalysed by pantoate--beta-alanine ligase: panC (PP769_01715).

Molybdenum cofactor biosynthesis, GTP => molybdenum cofactor (module M00880, complete in this genome):
1. GTP <=> (8S)-3',8-Cyclo-7,8-dihydroguanosine 5'-triphosphate. GTP + S-Adenosyl-L-methionine + Reduced acceptor <=> (8S)-3',8-Cyclo-7,8-dihydroguanosine 5'-triphosphate + 5'-Deoxyadenosine + L-Methionine + Acceptor (R09394, EC 4.1.99.22). Catalysed by GTP 3',8-cyclase: moaA (PP769_12230).
2. (8S)-3',8-Cyclo-7,8-dihydroguanosine 5'-triphosphate <=> Precursor Z. (8S)-3',8-Cyclo-7,8-dihydroguanosine 5'-triphosphate + H2O <=> Precursor Z + Diphosphate (R11372, EC 4.6.1.17). Catalysed by cyclic pyranopterin monophosphate synthase: moaC (PP769_12215).
3. Precursor Z <=> Molybdopterin. Precursor Z + 2 Thiocarboxy-[sulfur-carrier protein] <=> Molybdopterin + 2 Sulfur-carrier protein (R09395, EC 2.8.1.12). Catalysed by molybdopterin synthase catalytic subunit: PP769_12225.
4. Molybdopterin <=> Adenylated molybdopterin. ATP + Molybdopterin <=> Diphosphate + Adenylated molybdopterin (R09726, EC 2.7.7.75). Catalysed by molybdopterin adenylyltransferase: PP769_13650.
5. Adenylated molybdopterin <=> Molybdoenzyme molybdenum cofactor. Adenylated molybdopterin + Molybdate <=> Molybdoenzyme molybdenum cofactor + AMP + H2O (R09735, EC 2.10.1.1). Catalysed by molybdopterin molybdotransferase: PP769_15070.

Thiamine biosynthesis, archaea, AIR (+ NAD+) => TMP/TPP (module M00896, complete in this genome):
1. Glycine + NAD+ <=> ADP-5-ethyl-4-methylthiazole-2-carboxylate. NAD+ + Glycine + Hydrogen sulfide <=> Nicotinamide + ADP-5-ethyl-4-methylthiazole-2-carboxylate + 3 H2O (R12026, EC 2.4.2.59). Catalysed by sulfide-dependent adenosine diphosphate thiazole synthase: PP769_00420.
2. ADP-5-ethyl-4-methylthiazole-2-carboxylate <=> 2-(2-Carboxy-4-methylthiazol-5-yl)ethyl phosphate. Reaction R10711. No gene is listed for this step.
3. New starting compound: Aminoimidazole ribotide <=> 4-Amino-2-methyl-5-(phosphooxymethyl)pyrimidine. Aminoimidazole ribotide + S-Adenosyl-L-methionine <=> 4-Amino-2-methyl-5-(phosphooxymethyl)pyrimidine + 5'-Deoxyadenosine + L-Methionine + Formate + CO (R03472, EC 4.1.99.17). Catalysed by phosphomethylpyrimidine synthase: thiC (PP769_00415).
4. 4-Amino-2-methyl-5-(phosphooxymethyl)pyrimidine <=> 4-Amino-5-hydroxymethyl-2-methylpyrimidine diphosphate. ATP + 4-Amino-2-methyl-5-(phosphooxymethyl)pyrimidine <=> ADP + 4-Amino-5-hydroxymethyl-2-methylpyrimidine diphosphate (R04509, EC 2.7.4.7). Catalysed by hydroxymethylpyrimidine/phosphomethylpyrimidine kinase: thiD (PP769_09200).
5. 4-Amino-5-hydroxymethyl-2-methylpyrimidine diphosphate + 2-(2-Carboxy-4-methylthiazol-5-yl)ethyl phosphate <=> Thiamin monophosphate. 4-Amino-5-hydroxymethyl-2-methylpyrimidine diphosphate + 2-(2-Carboxy-4-methylthiazol-5-yl)ethyl phosphate <=> Thiamin monophosphate + Diphosphate + CO2 (R10712, EC 2.5.1.3). Catalysed by thiamine-phosphate pyrophosphorylase: thiE (PP769_00725), thiE (PP769_17165).
6. Thiamin monophosphate <=> Thiamin diphosphate. ATP + Thiamin monophosphate <=> ADP + Thiamin diphosphate (R00617, EC 2.7.4.16). Catalysed by thiamine-monophosphate kinase: thiL (PP769_12775).

Adenine ribonucleotide biosynthesis, IMP => ADP,ATP (module M00049, complete in this genome):
1. IMP <=> N6-(1,2-Dicarboxyethyl)-AMP. GTP + IMP + L-Aspartate <=> GDP + Orthophosphate + N6-(1,2-Dicarboxyethyl)-AMP (R01135, EC 6.3.4.4). Catalysed by adenylosuccinate synthase: PP769_01315.
2. N6-(1,2-Dicarboxyethyl)-AMP <=> AMP. N6-(1,2-Dicarboxyethyl)-AMP <=> Fumarate + AMP (R01083, EC 4.3.2.2). Catalysed by adenylosuccinate lyase: purB (PP769_14485).
3. AMP <=> ADP. ATP + AMP <=> 2 ADP (R00127, EC 2.7.4.3). Catalysed by adenylate kinase: PP769_07100.
4. ADP <=> ATP. ATP + NDP <=> ADP + Nucleoside triphosphate (R00331, EC 2.7.4.6). Catalysed by nucleoside-diphosphate kinase: ndk.

CMP-KDO biosynthesis, ribulose-5P => CMP-KDO (module M00063, complete in this genome):
1. D-Ribulose 5-phosphate <=> D-Arabinose 5-phosphate. D-Arabinose 5-phosphate <=> D-Ribulose 5-phosphate (R01530, EC 5.3.1.13). Catalysed by arabinose-5-phosphate isomerase: PP769_19635.
2. D-Arabinose 5-phosphate <=> 3-Deoxy-D-manno-octulosonate 8-phosphate. 3-Deoxy-D-manno-octulosonate 8-phosphate + Orthophosphate <=> Phosphoenolpyruvate + D-Arabinose 5-phosphate + H2O (R03254, EC 2.5.1.55). Catalysed by 2-dehydro-3-deoxyphosphooctonate aldolase (KDO 8-P synthase): kdsA (PP769_14580).
3. 3-Deoxy-D-manno-octulosonate 8-phosphate <=> 3-Deoxy-D-manno-octulosonate. 3-Deoxy-D-manno-octulosonate 8-phosphate + H2O <=> 3-Deoxy-D-manno-octulosonate + Orthophosphate (R03350, EC 3.1.3.45). Catalysed by 3-deoxy-D-manno-octulosonate 8-phosphate phosphatase (KDO 8-P phosphatase): PP769_12995.
4. 3-Deoxy-D-manno-octulosonate <=> CMP-3-deoxy-D-manno-octulosonate. CTP + 3-Deoxy-D-manno-octulosonate <=> Diphosphate + CMP-3-deoxy-D-manno-octulosonate (R03351, EC 2.7.7.38). Catalysed by 3-deoxy-manno-octulosonate cytidylyltransferase (CMP-KDO synthetase): kdsB (PP769_14590).

C1-unit interconversion, prokaryotes (module M00140, complete in this genome):
1. Tetrahydrofolate <=> 5,10-Methylenetetrahydrofolate. 5,10-Methylenetetrahydrofolate + Glycine + H2O <=> Tetrahydrofolate + L-Serine (R00945, EC 2.1.2.1). Catalysed by glycine hydroxymethyltransferase: PP769_10600.
2. 5,10-Methylenetetrahydrofolate <=> 5,10-Methenyltetrahydrofolate. 5,10-Methylenetetrahydrofolate + NADP+ <=> 5,10-Methenyltetrahydrofolate + NADPH (R01220, EC 1.5.1.5). Catalysed by methylenetetrahydrofolate dehydrogenase (NADP+) / methenyltetrahydrofolate cyclohydrolase: folD (PP769_06805).
3. 5,10-Methenyltetrahydrofolate <=> 10-Formyltetrahydrofolate. 5,10-Methenyltetrahydrofolate + H2O <=> 10-Formyltetrahydrofolate + H+ (R01655, EC 3.5.4.9). Catalysed by methylenetetrahydrofolate dehydrogenase (NADP+) / methenyltetrahydrofolate cyclohydrolase: folD.
4. 10-Formyltetrahydrofolate <=> Tetrahydrofolate. Tetrahydrofolate + Formate + ATP <=> ADP + Orthophosphate + 10-Formyltetrahydrofolate (R00943, EC 6.3.4.3). Catalysed by formate--tetrahydrofolate ligase: PP769_07345.

Assimilatory sulfate reduction, sulfate => H2S (module M00176, complete in this genome):
1. Sulfate <=> Adenylyl sulfate. ATP + Sulfate <=> Diphosphate + Adenylyl sulfate (R00529, EC 2.7.7.4). Catalysed by bifunctional enzyme CysN/CysC: PP769_02785; sulfate adenylyltransferase subunit 2: PP769_02780.
2. Adenylyl sulfate <=> 3'-Phosphoadenylyl sulfate. ATP + Adenylyl sulfate <=> ADP + 3'-Phosphoadenylyl sulfate (R00509, EC 2.7.1.25). Catalysed by bifunctional enzyme CysN/CysC: PP769_02785.
3. 3'-Phosphoadenylyl sulfate <=> Sulfite. Thioredoxin + 3'-Phosphoadenylyl sulfate <=> Thioredoxin disulfide + Sulfite + Adenosine 3',5'-bisphosphate (R02021, EC 1.8.4.8). Catalysed by phosphoadenosine phosphosulfate reductase: PP769_02765.
4. Sulfite <=> Hydrogen sulfide. Hydrogen sulfide + 6 Oxidized ferredoxin + 3 H2O <=> Sulfite + 6 Reduced ferredoxin + 6 H+ (R00859, EC 1.8.7.1). Catalysed by sulfite reductase (ferredoxin): PP769_02760.

Glycine cleavage system (module M00621, complete in this genome):
1. Glycine + Lipoylprotein <=> [Protein]-S8-aminomethyldihydrolipoyllysine + CO2 (R03425, EC 1.4.4.2). Catalysed by glycine cleavage system P protein (glycine dehydrogenase): gcvP (PP769_03155).
2. [Protein]-S8-aminomethyldihydrolipoyllysine + Tetrahydrofolate <=> Dihydrolipoylprotein + 5,10-Methylenetetrahydrofolate + Ammonia (R04125, EC 2.1.2.10). Catalysed by glycine cleavage system T protein (aminomethyltransferase): gcvT (PP769_03210).
3. Dihydrolipoylprotein <=> Lipoylprotein. Dihydrolipoylprotein + NAD+ <=> Lipoylprotein + NADH + H+ (R03815, EC 1.8.1.4). Catalysed by dihydrolipoyl dehydrogenase: lpdA (PP769_15565).
4. From the substrate of step 2: Glycine + Tetrahydrofolate <=> Ammonia + 5,10-Methylenetetrahydrofolate. Glycine + Tetrahydrofolate + NAD+ <=> 5,10-Methylenetetrahydrofolate + Ammonia + CO2 + NADH + H+ (R01221, EC 1.4.1.27). Catalysed by glycine cleavage system P protein (glycine dehydrogenase): gcvP; dihydrolipoyl dehydrogenase: lpdA; glycine cleavage system T protein (aminomethyltransferase): gcvT; glycine cleavage system H protein: gcvH (PP769_15570).

Leucine biosynthesis, 2-oxoisovalerate => 2-oxoisocaproate (module M00432, complete in this genome):
1. 3-Methyl-2-oxobutanoic acid + Acetyl-CoA <=> alpha-Isopropylmalate. alpha-Isopropylmalate + CoA <=> Acetyl-CoA + 3-Methyl-2-oxobutanoic acid + H2O (R01213, EC 2.3.3.13). Catalysed by 2-isopropylmalate synthase: cimA (PP769_01185), PP769_08930.
2. alpha-Isopropylmalate => (2R,3S)-3-Isopropylmalate. alpha-Isopropylmalate <=> 2-Isopropylmaleate + H2O (R03968, EC 4.2.1.33). Catalysed by 3-isopropylmalate/(R)-2-methylmalate dehydratase large subunit: leuC (PP769_04960); 3-isopropylmalate/(R)-2-methylmalate dehydratase small subunit: leuD (PP769_04965). Then: (2R,3S)-3-Isopropylmalate <=> 2-Isopropylmaleate + H2O (R04001, EC 4.2.1.33). Catalysed by 3-isopropylmalate/(R)-2-methylmalate dehydratase large subunit: leuC; 3-isopropylmalate/(R)-2-methylmalate dehydratase small subunit: leuD.
3. (2R,3S)-3-Isopropylmalate <=> 4-Methyl-2-oxopentanoate. (2R,3S)-3-Isopropylmalate + NAD+ <=> (2S)-2-Isopropyl-3-oxosuccinate + NADH + H+ (R04426, EC 1.1.1.85). Catalysed by 3-isopropylmalate dehydrogenase: leuB (PP769_08935). Then: 4-Methyl-2-oxopentanoate + CO2 <=> (2S)-2-Isopropyl-3-oxosuccinate (R01652). Non-enzymatic.

Fatty acid biosynthesis, initiation (module M00082, complete in this genome):
1. Acetyl-CoA <=> Malonyl-CoA. ATP + Acetyl-CoA + HCO3- <=> ADP + Orthophosphate + Malonyl-CoA (R00742, EC 6.4.1.2). Catalysed by acetyl-CoA carboxylase, biotin carboxylase subunit: accC (PP769_17170); acetyl-CoA carboxylase carboxyl transferase subunit alpha: PP769_19160; acetyl-CoA carboxylase carboxyl transferase subunit beta: accD (PP769_12235); acetyl-CoA carboxylase biotin carboxyl carrier protein: accB (PP769_17175).
2. Malonyl-CoA <=> Malonyl-[acyl-carrier protein]. Malonyl-CoA + Acyl-carrier protein <=> CoA + Malonyl-[acyl-carrier protein] (R01626, EC 2.3.1.39). Catalysed by [acyl-carrier-protein] S-malonyltransferase: fabD (PP769_06765).
3. From the substrate of step 1: Acetyl-CoA <=> Acetyl-[acyl-carrier protein]. Reaction R01624. No gene is listed for this step.
4. Acetyl-[acyl-carrier protein] + Malonyl-[acyl-carrier protein] <=> Acetoacetyl-[acp]. Reaction R04355 (fabF), as in step 1 of module M00083.
Alternative to steps 3-4: Acetyl-CoA + Malonyl-[acyl-carrier protein] <=> Acetoacetyl-[acp]. Acetyl-CoA + Malonyl-[acyl-carrier protein] <=> Acetoacetyl-[acp] + CoA + CO2 (R10707, EC 2.3.1.180). Catalysed by 3-oxoacyl-[acyl-carrier-protein] synthase III: PP769_00475, PP769_06755.

dTDP-L-Rha biosynthesis, Glc-1P => dTDP-L-Rha (module M00793, complete in this genome):
1. D-Glucose 1-phosphate <=> dTDP-glucose. dTTP + D-Glucose 1-phosphate <=> Diphosphate + dTDP-glucose (R02328, EC 2.7.7.24). Catalysed by glucose-1-phosphate thymidylyltransferase: rfbA (PP769_09150), PP769_19575.
2. dTDP-glucose <=> dTDP-4-oxo-6-deoxy-D-glucose. dTDP-glucose <=> dTDP-4-oxo-6-deoxy-D-glucose + H2O (R06513, EC 4.2.1.46). Catalysed by dTDP-glucose 4,6-dehydratase: rfbB (PP769_09145), PP769_15860.
3. dTDP-4-oxo-6-deoxy-D-glucose <=> dTDP-4-dehydro-beta-L-rhamnose (R06514, EC 5.1.3.13). Catalysed by dTDP-4-dehydrorhamnose 3,5-epimerase: rfbC (PP769_09155), PP769_12690, rfbC (PP769_19585).
4. dTDP-4-dehydro-beta-L-rhamnose <=> dTDP-L-rhamnose. dTDP-L-rhamnose + NADP+ <=> dTDP-4-dehydro-beta-L-rhamnose + NADPH + H+ (R02777, EC 1.1.1.133). Catalysed by dTDP-4-dehydrorhamnose reductase: PP769_03200, PP769_08860, rfbD (PP769_09160).

Lipoic acid biosynthesis, plants and bacteria, octanoyl-ACP => dihydrolipoyl-E2/H (module M00881, complete in this genome):
1. Octanoyl-[acp] <=> [Lipoyl-carrier protein E2]-N6-octanoyl-L-lysine. Octanoyl-[acp] + Lipoyl-carrier protein E2 <=> [Lipoyl-carrier protein E2]-N6-octanoyl-L-lysine + Acyl-carrier protein (R12427, EC 2.3.1.181). Catalysed by lipoyl(octanoyl) transferase: lipB (PP769_04725).
2. [Lipoyl-carrier protein E2]-N6-octanoyl-L-lysine <=> Enzyme N6-(dihydrolipoyl)lysine. [Lipoyl-carrier protein E2]-N6-octanoyl-L-lysine + [Fe-S] cluster scaffold protein carrying a [4Fe-4S]2+ cluster + 2 S-Adenosyl-L-methionine + 2 Reduced [2Fe-2S] ferredoxin + 8 H+ <=> Enzyme N6-(dihydrolipoyl)lysine + [Fe-S] cluster scaffold protein + 2 Hydrogen sulfide + 4 Fe2+ + 2 L-Methionine + 2 5'-Deoxyadenosine + 2 Oxidized [2Fe-2S] ferredoxin (R12423, EC 2.8.1.8). Catalysed by lipoyl synthase: lipA (PP769_17855).
3. From the substrate of step 1: Octanoyl-[acp] <=> [Glycine cleavage system H]-N6-octanoyl-L-lysine. Octanoyl-[acp] + Glycine cleavage system H <=> [Glycine cleavage system H]-N6-octanoyl-L-lysine + Acyl-carrier protein (R12428, EC 2.3.1.181). Catalysed by lipoyl(octanoyl) transferase: lipB.
4. [Glycine cleavage system H]-N6-octanoyl-L-lysine <=> Dihydrolipoylprotein. [Glycine cleavage system H]-N6-octanoyl-L-lysine + [Fe-S] cluster scaffold protein carrying a [4Fe-4S]2+ cluster + 2 S-Adenosyl-L-methionine + 2 Reduced [2Fe-2S] ferredoxin + 8 H+ <=> Dihydrolipoylprotein + [Fe-S] cluster scaffold protein + 2 Hydrogen sulfide + 4 Fe2+ + 2 L-Methionine + 2 5'-Deoxyadenosine + 2 Oxidized [2Fe-2S] ferredoxin (R12424, EC 2.8.1.8). Catalysed by lipoyl synthase: lipA.

GDP-DDmanHep biosynthesis, sedoheptulose-7P => GDP-DDmanHep (module M01028, complete in this genome):
1. Sedoheptulose 7-phosphate <=> D-glycero-alpha-D-manno-Heptose 7-phosphate (R09769, EC 5.3.1.28). Catalysed by D-sedoheptulose 7-phosphate isomerase: PP769_04740, PP769_14795.
2. D-glycero-alpha-D-manno-Heptose 7-phosphate <=> D-glycero-alpha-D-manno-Heptose 1,7-bisphosphate. D-glycero-alpha-D-manno-Heptose 7-phosphate + ATP <=> D-glycero-alpha-D-manno-Heptose 1,7-bisphosphate + ADP (R09770, EC 2.7.1.168). Catalysed by D-glycero-alpha-D-manno-heptose-7-phosphate kinase: PP769_09060, PP769_12640.
3. D-glycero-alpha-D-manno-Heptose 1,7-bisphosphate <=> D-glycero-alpha-D-manno-Heptose 1-phosphate. D-glycero-alpha-D-manno-Heptose 1,7-bisphosphate + H2O <=> D-glycero-alpha-D-manno-Heptose 1-phosphate + Orthophosphate (R09771, EC 3.1.3.83). Catalysed by D-glycero-D-manno-heptose 1,7-bisphosphate phosphatase: PP769_12845.
4. D-glycero-alpha-D-manno-Heptose 1-phosphate <=> GDP-D-glycero-alpha-D-manno-heptose. D-glycero-alpha-D-manno-Heptose 1-phosphate + GTP <=> GDP-D-glycero-alpha-D-manno-heptose + Diphosphate (R09772, EC 2.7.7.71). Catalysed by D-glycero-alpha-D-manno-heptose 1-phosphate guanylyltransferase: PP769_09065.

dTDP-D-Fuc4NAc biosynthesis, Glc-1P => dTDP-D-Fuc4NAc (module M01025, complete in this genome):
1. D-Glucose 1-phosphate <=> dTDP-glucose. Reaction R02328 (rfbA, PP769_19575), as in step 1 of module M00793.
2. dTDP-glucose <=> dTDP-4-oxo-6-deoxy-D-glucose. Reaction R06513 (rfbB, PP769_15860), as in step 2 of module M00793.
3. dTDP-4-oxo-6-deoxy-D-glucose <=> dTDP-4-amino-4,6-dideoxy-D-galactose. dTDP-4-amino-4,6-dideoxy-D-galactose + 2-Oxoglutarate <=> dTDP-4-oxo-6-deoxy-D-glucose + L-Glutamate (R04438, EC 2.6.1.59). Catalysed by dTDP-4-amino-4,6-dideoxygalactose transaminase: rffA (PP769_00400).
4. dTDP-4-amino-4,6-dideoxy-D-galactose <=> dTDP-4-acetamido-4,6-dideoxy-alpha-D-galactose. Acetyl-CoA + dTDP-4-amino-4,6-dideoxy-D-galactose <=> CoA + dTDP-4-acetamido-4,6-dideoxy-alpha-D-galactose (R10142, EC 2.3.1.210). Catalysed by dTDP-4-amino-4,6-dideoxy-D-galactose acyltransferase: PP769_00405.

Serine biosynthesis, glycerate-3P => serine (module M00020, complete in this genome):
1. 3-Phospho-D-glycerate <=> 3-Phosphonooxypyruvate. 3-Phospho-D-glycerate + NAD+ <=> 3-Phosphonooxypyruvate + NADH + H+ (R01513, EC 1.1.1.95). Catalysed by D-3-phosphoglycerate dehydrogenase / 2-oxoglutarate reductase: serA (PP769_06150).
2. 3-Phosphonooxypyruvate <=> O-Phospho-L-serine. O-Phospho-L-serine + 2-Oxoglutarate <=> 3-Phosphonooxypyruvate + L-Glutamate (R04173, EC 2.6.1.52). Catalysed by phosphoserine aminotransferase: serC (PP769_06145).
3. O-Phospho-L-serine <=> L-Serine. O-Phospho-L-serine + H2O <=> L-Serine + Orthophosphate (R00582, EC 3.1.3.3). Catalysed by phosphoserine / homoserine phosphotransferase: thrH.

C10-C20 isoprenoid biosynthesis, bacteria (module M00364, complete in this genome):
1. Dimethylallyl diphosphate + Isopentenyl diphosphate <=> Geranyl diphosphate. Dimethylallyl diphosphate + Isopentenyl diphosphate <=> Diphosphate + Geranyl diphosphate (R01658, EC 2.5.1.1). Catalysed by geranylgeranyl diphosphate synthase, type II: PP769_02270, PP769_05050.
2. Geranyl diphosphate + Isopentenyl diphosphate <=> trans,trans-Farnesyl diphosphate. Geranyl diphosphate + Isopentenyl diphosphate <=> Diphosphate + trans,trans-Farnesyl diphosphate (R02003, EC 2.5.1.10). Catalysed by geranylgeranyl diphosphate synthase, type II: PP769_02270, PP769_05050.
3. trans,trans-Farnesyl diphosphate + Isopentenyl diphosphate <=> Geranylgeranyl diphosphate. trans,trans-Farnesyl diphosphate + Isopentenyl diphosphate <=> Diphosphate + Geranylgeranyl diphosphate (R02061, EC 2.5.1.29). Catalysed by geranylgeranyl diphosphate synthase, type II: PP769_02270, PP769_05050.

Proline biosynthesis, glutamate => proline (module M00015, complete in this genome):
1. L-Glutamate <=> L-Glutamyl 5-phosphate. ATP + L-Glutamate <=> ADP + L-Glutamyl 5-phosphate (R00239, EC 2.7.2.11). Catalysed by glutamate 5-kinase: proB (PP769_07710).
2. L-Glutamyl 5-phosphate <=> L-Glutamate 5-semialdehyde. L-Glutamate 5-semialdehyde + Orthophosphate + NADP+ <=> L-Glutamyl 5-phosphate + NADPH + H+ (R03313, EC 1.2.1.41). Catalysed by glutamate-5-semialdehyde dehydrogenase: PP769_13425, PP769_14670.
3. L-Glutamate 5-semialdehyde <=> (S)-1-Pyrroline-5-carboxylate. L-Glutamate 5-semialdehyde <=> (S)-1-Pyrroline-5-carboxylate + H2O (R03314). Non-enzymatic.
4. (S)-1-Pyrroline-5-carboxylate <=> L-Proline. L-Proline + NADP+ <=> (S)-1-Pyrroline-5-carboxylate + NADPH + H+ (R01251, EC 1.5.1.2). Catalysed by pyrroline-5-carboxylate reductase: proC (PP769_14695).

Pyruvate oxidation, pyruvate => acetyl-CoA (module M00307, complete in this genome):
1. Pyruvate + Thiamin diphosphate => 2-(alpha-Hydroxyethyl)thiamine diphosphate. Pyruvate + Thiamin diphosphate <=> 2-(alpha-Hydroxyethyl)thiamine diphosphate + CO2 (R00014, EC 1.2.4.1, 2.2.1.6). Catalysed by pyruvate dehydrogenase E1 component subunit alpha: pdhA (PP769_18925); pyruvate dehydrogenase E1 component subunit beta: PP769_18920; acetolactate synthase I/II/III large subunit: ilvB, PP769_13170; acetolactate synthase I/III small subunit: ilvN.
2. 2-(alpha-Hydroxyethyl)thiamine diphosphate + Enzyme N6-(lipoyl)lysine <=> [Dihydrolipoyllysine-residue acetyltransferase] S-acetyldihydrolipoyllysine + Thiamin diphosphate (R03270, EC 1.2.4.1). Catalysed by pyruvate dehydrogenase E1 component subunit alpha: pdhA; pyruvate dehydrogenase E1 component subunit beta: PP769_18920.
3. [Dihydrolipoyllysine-residue acetyltransferase] S-acetyldihydrolipoyllysine => Acetyl-CoA + Enzyme N6-(dihydrolipoyl)lysine. Acetyl-CoA + Enzyme N6-(dihydrolipoyl)lysine <=> CoA + [Dihydrolipoyllysine-residue acetyltransferase] S-acetyldihydrolipoyllysine (R02569, EC 2.3.1.12). Catalysed by pyruvate dehydrogenase E2 component (dihydrolipoyllysine-residue acetyltransferase): PP769_18915.
Alternative to steps 1-3: Pyruvate <=> Acetyl-CoA. Pyruvate + CoA + NAD+ <=> Acetyl-CoA + CO2 + NADH + H+ (R00209, EC 1.2.1.104). Catalysed by pyruvate dehydrogenase E1 component subunit alpha: pdhA; pyruvate dehydrogenase E1 component subunit beta: PP769_18920; dihydrolipoyl dehydrogenase: lpdA; pyruvate dehydrogenase E2 component (dihydrolipoyllysine-residue acetyltransferase): PP769_18915. Alternatively: 2 Reduced ferredoxin + Acetyl-CoA + CO2 + 2 H+ <=> 2 Oxidized ferredoxin + Pyruvate + CoA (R01196, EC 1.2.7.1). Catalysed by pyruvate ferredoxin oxidoreductase alpha subunit: PP769_02325, PP769_02605, porA (PP769_09420); pyruvate ferredoxin oxidoreductase beta subunit: PP769_02320, PP769_02625, PP769_09425; pyruvate ferredoxin oxidoreductase delta subunit: PP769_02310; pyruvate ferredoxin oxidoreductase gamma subunit: PP769_02315, PP769_02620, PP769_09415.
4. Enzyme N6-(dihydrolipoyl)lysine <=> Enzyme N6-(lipoyl)lysine. Enzyme N6-(dihydrolipoyl)lysine + NAD+ <=> Enzyme N6-(lipoyl)lysine + NADH + H+ (R07618, EC 1.8.1.4). Catalysed by dihydrolipoyl dehydrogenase: lpdA.

Phosphatidylcholine (PC) biosynthesis, PE => PC (module M00091, complete in this genome):
1. Phosphatidylethanolamine <=> Phosphatidyl-N-methylethanolamine. S-Adenosyl-L-methionine + Phosphatidylethanolamine <=> S-Adenosyl-L-homocysteine + Phosphatidyl-N-methylethanolamine (R02056, EC 2.1.1.17). Catalysed by phosphatidylethanolamine/phosphatidyl-N-methylethanolamine N-methyltransferase: PP769_01735.
2. Phosphatidyl-N-methylethanolamine <=> Phosphatidyl-N-dimethylethanolamine. S-Adenosyl-L-methionine + Phosphatidyl-N-methylethanolamine <=> S-Adenosyl-L-homocysteine + Phosphatidyl-N-dimethylethanolamine (R03424, EC 2.1.1.71). Catalysed by phosphatidylethanolamine/phosphatidyl-N-methylethanolamine N-methyltransferase: PP769_01735.
3. Phosphatidyl-N-dimethylethanolamine <=> Phosphatidylcholine. S-Adenosyl-L-methionine + Phosphatidyl-N-dimethylethanolamine <=> S-Adenosyl-L-homocysteine + Phosphatidylcholine (R01320, EC 2.1.1.71). Catalysed by phosphatidylethanolamine/phosphatidyl-N-methylethanolamine N-methyltransferase: PP769_01735.

Phosphatidylethanolamine (PE) biosynthesis, PA => PS => PE (module M00093, complete in this genome):
1. Phosphatidate <=> CDP-diacylglycerol. CTP + Phosphatidate <=> Diphosphate + CDP-diacylglycerol (R01799, EC 2.7.7.41). Catalysed by phosphatidate cytidylyltransferase: PP769_18290.
2. CDP-diacylglycerol <=> Phosphatidylserine. CDP-diacylglycerol + L-Serine <=> CMP + Phosphatidylserine (R01800, EC 2.7.8.8). Catalysed by CDP-diacylglycerol---serine O-phosphatidyltransferase: pssA (PP769_08925).
3. Phosphatidylserine <=> Phosphatidylethanolamine. Phosphatidylserine <=> Phosphatidylethanolamine + CO2 (R02055, EC 4.1.1.65). Catalysed by phosphatidylserine decarboxylase: PP769_08920.

Cysteine biosynthesis, serine => cysteine (module M00021, complete in this genome):
1. L-Serine <=> O-Acetyl-L-serine. L-Serine + Acetyl-CoA <=> O-Acetyl-L-serine + CoA (R00586, EC 2.3.1.30). Catalysed by serine O-acetyltransferase: cysE (PP769_13030).
2. O-Acetyl-L-serine + Hydrogen sulfide <=> L-Cysteine. O-Acetyl-L-serine + Hydrogen sulfide <=> L-Cysteine + Acetate (R00897, EC 2.5.1.47). Catalysed by cysteine synthase: cysK (PP769_15655).

Proline degradation, proline => glutamate (module M00970, complete in this genome):
1. L-Proline <=> (S)-1-Pyrroline-5-carboxylate. L-Proline + Quinone <=> (S)-1-Pyrroline-5-carboxylate + Hydroquinone (R01253, EC 1.5.5.2). Catalysed by RHH-type transcriptional regulator, proline utilization regulon repressor / proline dehydrogenase / delta 1-pyrroline-5-carboxylate dehydrogenase: PP769_17145.
2. (S)-1-Pyrroline-5-carboxylate <=> L-Glutamate 5-semialdehyde. L-Glutamate 5-semialdehyde <=> (S)-1-Pyrroline-5-carboxylate + H2O (R03314). Non-enzymatic.
3. L-Glutamate 5-semialdehyde <=> L-Glutamate. L-Glutamate 5-semialdehyde + NADP+ + H2O <=> L-Glutamate + NADPH + H+ (R13148, EC 1.2.1.88). Catalysed by RHH-type transcriptional regulator, proline utilization regulon repressor / proline dehydrogenase / delta 1-pyrroline-5-carboxylate dehydrogenase: PP769_17145.

GDP-L-Fuc biosynthesis, GDP-Man => GDP-L-Fuc (module M01016, complete in this genome):
1. GDP-mannose <=> GDP-4-dehydro-6-deoxy-D-mannose. GDP-mannose <=> GDP-4-dehydro-6-deoxy-D-mannose + H2O (R00888, EC 4.2.1.47). Catalysed by GDPmannose 4,6-dehydratase: PP769_12635.
2. GDP-4-dehydro-6-deoxy-D-mannose <=> GDP-L-fucose. GDP-L-fucose + NADP+ <=> GDP-4-dehydro-6-deoxy-D-mannose + NADPH + H+ (R05692, EC 1.1.1.271). Catalysed by GDP-L-fucose synthase: PP769_12660, PP769_12685, PP769_12695.

UDP-GlcA/GalA biosynthesis, UDP-Glc => UDP-GlcA => UDP-GalA (module M00999, complete in this genome):
1. UDP-glucose <=> UDP-glucuronate. UDP-glucose + H2O + 2 NAD+ <=> UDP-glucuronate + 2 NADH + 2 H+ (R00286, EC 1.1.1.22). Catalysed by UDPglucose 6-dehydrogenase: PP769_03355.
2. UDP-glucuronate <=> UDP-D-galacturonate (R01385, EC 5.1.3.6). Catalysed by UDP-glucuronate 4-epimerase: PP769_17120.

Reductive citrate cycle (Arnon-Buchanan cycle) (module M00173, partly present):
1. Acetyl-CoA <=> Pyruvate. Reaction R01196 (PP769_02325, PP769_02605, porA, PP769_02320, PP769_02625, PP769_09425, PP769_02310, PP769_02315, PP769_02620, PP769_09415), as in the alternative to steps 1-3 of module M00307.
2. Pyruvate <=> Phosphoenolpyruvate. ATP + Pyruvate + H2O <=> AMP + Phosphoenolpyruvate + Orthophosphate (R00199, EC 2.7.9.2). Catalysed by pyruvate, water dikinase: ppsA (PP769_09810). Alternatively: ATP + Pyruvate + Orthophosphate <=> AMP + Phosphoenolpyruvate + Diphosphate (R00206, EC 2.7.9.1). Catalysed by pyruvate, orthophosphate dikinase: ppdK (PP769_18175).
3. Phosphoenolpyruvate <=> Oxaloacetate. Reaction R00345. No gene is listed for this step.
Alternative to steps 2-3: Pyruvate <=> Oxaloacetate. ATP + Pyruvate + HCO3- <=> ADP + Orthophosphate + Oxaloacetate (R00344, EC 6.4.1.1). Catalysed by pyruvate carboxylase subunit A: PP769_14155; pyruvate carboxylase subunit B: oadA (PP769_14150).
4. Oxaloacetate <=> (S)-Malate. Reaction R00342 (mdh), as in step 8 of module M00982.
5. (S)-Malate <=> Fumarate. Reaction R01082 (PP769_17345, fumC), as in step 7 of module M00982.
6. Fumarate <=> Succinate. Reaction R02164 (PP769_17880, sdhB, PP769_17890), as in step 6 of module M00982.
7. Succinate <=> Succinyl-CoA. ATP + Succinate + CoA <=> ADP + Orthophosphate + Succinyl-CoA (R00405, EC 6.2.1.5). Catalysed by succinyl-CoA synthetase alpha subunit: sucD (PP769_02510); succinyl-CoA synthetase beta subunit: sucC (PP769_02515).
8. Succinyl-CoA <=> 2-Oxoglutarate. Reaction R01197. No gene is listed for this step.
9. 2-Oxoglutarate <=> Isocitrate. Reaction R00267 (PP769_02550), as in step 3 of module M00010.
10. Isocitrate <=> cis-Aconitate. Reaction R01900 (PP769_02530), as in step 2 of module M00010.
11. cis-Aconitate <=> Citrate. Reaction R01325 (PP769_02530), as in step 2 of module M00010.
12. Citrate <=> (3S)-Citryl-CoA. Reaction R01322. No gene is listed for this step.
